One subsystem of blankName (saracardoso/Metabolic_Models), a genome-scale metabolic model of Homo sapiens: 21 reactions and 45 genes.

reaction | equation | compartment | EC | gene rule | PMID
MAR00153 | ATP + CoA + propanoate → AMP + PPi + propanoyl-CoA | cytosol | 6.2.1.17, 6.2.1.1, 3.1.2.2 | ACSS3 or ACSS2 or ACSS1 | 11013297, 11013297, 10843999, 11150295, 1924964, 2009071, 7341659 Closed in the default model.
MAR04331 | AMP + H+ + propanoyl-CoA → CoA + propinol adenylate | cytosol | 6.2.1.17, 6.2.1.1 | ACSS3 or ACSS2 or ACSS1 | 10843999, 1924964, 2009071, 2884217, 7341659 Closed in the default model.
MAR08078 | H2O + OAA + propanoyl-CoA → 2-methylcitrate + CoA + H+ | cytosol | - | - | -
MAR03800 | 2-oxobutyrate + CoA + NAD+ → CO2 + NADH + propanoyl-CoA | mitochondria | 1.2.7.2 | BCKDHB and DLD and DBT and BCKDHA | 2649080, 283398, 3718468, 9381974
MAR03212 | FAD + propanoyl-CoA → acrylyl-CoA + FADH2 | mitochondria | 1.3.99.3 | ACAD10 or ACADM or ACADS or ACAD8 or ACAD9 or ACADSB or ACAD11 | - Closed in the default model.
MAR03797 | AMP + PPi + propanoyl-CoA → ATP + CoA + propanoate | mitochondria | 6.2.1.17 | ACSS3 or ACSS2 or ACSS1 | 10843999, 11150295, 1924964, 2009071, 7341659 Closed in the default model.
MAR04460 | ATP + H+ + propanoate → PPi + propinol adenylate | mitochondria | 6.2.1.1, 6.2.1.17 | ACSS3 or ACSS2 or ACSS1 | 10843999, 1924964, 2009071, 2884217, 7341659 Closed in the default model.
Formation of 2-Methyl-3-Oxo-Valeryl Coa | 2 propanoyl-CoA ⇌ CoA + 2-Methyl-3-Oxo-Valeryl Coenzyme A | mitochondria | 2.3.1.9 | ACAT1 | -
Formation of 2-Methyl-3-Oxo-Valerate | H2O + 2-Methyl-3-Oxo-Valeryl Coenzyme A → CoA + H+ + 2-Methyl-3-Oxo-Valerate | mitochondria | - | - | -
MAR04105 | H+ + malonyl-CoA → acetyl-CoA + CO2 | cytosol | 4.1.1.9 | MLYCD | 101148, 10455107, 15003260, 4180063, 4731972, 5578610, 9869665 Closed in the default model.
MAR04106 | H+ + malonyl-CoA → acetyl-CoA + CO2 | mitochondria | 4.1.1.9 | MLYCD | 101148, 10455107, 15003260, 4180063, 4731972, 5578610, 9869665 Closed in the default model.
MAR04107 | H+ + malonyl-CoA → acetyl-CoA + CO2 | peroxisome | 4.1.1.9 | MLYCD | 101148, 10455107, 15003260, 4180063, 4731972, 5578610, 9869665 Closed in the default model.
MAR04459 | ATP + H+ + propanoate → PPi + propinol adenylate | cytosol | 6.2.1.1, 6.2.1.17 | ACSS3 or ACSS2 or ACSS1 | 10843999, 1924964, 2009071, 2884217, 7341659 Closed in the default model.
MAR04464 | acetoacetate + H+ → acetone + CO2 | mitochondria | 4.1.1.4 | - | 4076528, 4624981, 963888
MAR04741 | 3-hydroxypropionyl-CoA + H2O → CoA + H+ + hydracrylate | mitochondria | 3.1.2.4 | HIBCH | 10989434, 8188708, 8824301
MAR04497 | hydracrylate + NAD+ → 3-oxopropanoate + H+ + NADH | mitochondria | 1.1.1.59 | DHCR24 | 13672942
MAR04282 | 3-oxopropanoate + CoA + NAD+ → acetyl-CoA + CO2 + NADH | mitochondria | 1.2.1.18, 1.2.1.27 | ALDH6A1 | 10989432, 1527093, 2768248, 4285894 Closed in the default model.
MAR09803 | 2 H+ + malonyl-CoA + NADPH → H2O + NADP+ + 3-oxopropionyl-CoA | mitochondria | - | - | - Closed in the default model.
MAR09804 | 3-hydroxypropionyl-CoA + NADP+ → H+ + NADPH + 3-oxopropionyl-CoA | mitochondria | 1.1.1.- | HSD17B14 or HSD3B7 or DHRS2 or HTATIP2 or RDH10 or MDH1B or RDH12 or CBR4 or CTBP1 or RDH13 or BDH2 or HSD11B1L or SDR9C7 or SDR16C5 or HSD11B2 or SDR42E2 or SDR42E1 or WWOX or AKR1C1 or ADH5 or AKR1B10 or HSD17B11 or AKR1C4 or HSD17B8 or AKR1B15 or RDH14 | - Closed in the default model.
Acetate Coenzyme A Ligase (ADP-Forming) | ATP + CoA + propanoate → ADP + Pi + propanoyl-CoA | cytosol | 6.2.1.13 | ACSS2 | 10843999 Closed in the default model.
Formation of 2-Methyl-3-Hydroxy-Valerate | H+ + NADH + 2-Methyl-3-Oxo-Valerate ⇌ NAD+ + 2-Methyl-3-Hydroxy-Valerate | cytosol | - | - | -

Subsystem: Propanoate metabolism